Pichia pastoris genome-scale metabolic model (pkocabas80/iPichia2): Folate metabolism
Organism: Komagataella pastoris
5 reactions and 1 gene.

- H2O + 2-amino-4-hydroxy-6-(erythro-1,2,3-trihydroxypropyl)dihydropteridine triphosphate => diphosphate + h+ + dihydroneopterin monophosphate in the cytosol. Dihydroneopterin triphosphate pyrophosphatase (EC 3.6.1.-), no gene assigned.
- H2O + 5,10-methenyltetrahydrofolate => h+ + 5-formyltetrahydrofolate in the cytosol. aminomethyltransferase (EC 2.1.2.10), no gene assigned.
- H2O + NADP+ + 10-formyltetrahydrofolate => h+ + CO2 + NADPH + tetrahydrofolate in the cytosol. formyltetrahydrofolate dehydrogenase (EC 1.5.1.6), no gene assigned.
- H2O + NADP+ + 10-formyltetrahydrofolate => h+ + CO2 + NADPH + tetrahydrofolate in the mitochondria. formyltetrahydrofolate dehydrogenase (EC 1.5.1.6), no gene assigned.
- ATP + 5-formyltetrahydrofolate => phosphate + ADP + 5,10-methenyltetrahydrofolate in the mitochondria. 5-formethyltetrahydrofolate cyclo-ligase, mitochondrial (EC 6.3.3.2), encoded by PAS_chr4_0247.